One subsystem of SRR9220801.asm1 (Gibbons-Lab/2021_microbiome_course_data), a genome-scale metabolic model of an organism or community that the file does not name: 224 reactions and 259 genes (part 2 of 2).
The model file names no subsystems; reactions are grouped by the subsystem or pathway that their identifiers have in BiGG, VMH, KEGG or MetaCyc, so a group may be only a fragment of its pathway.

reaction | equation | compartment | EC | gene rule | PMID
Laminoribiose transport via ABC-transporter | ATP [cytosol] + H2O [cytosol] + Laminaribiose [extracellular space] => ADP [cytosol] + H+ [cytosol] + Laminaribiose [cytosol] + Phosphate [cytosol] | several | - | (k141_253_6 and k141_48_34) or (k141_258_10 and k141_258_8 and k141_258_9) | -
Tripeptide transport | ATP [cytosol] + H2O [cytosol] + Lysine-glutamine-glycine tripeptide [extracellular space] => ADP [cytosol] + H+ [cytosol] + Lysine-glutamine-glycine tripeptide [cytosol] + Phosphate [cytosol] | several | - | k141_154_62 | -
L lysine transport out via proton antiport reversible | H+ [extracellular space] + L-Lysine [cytosol] => H+ [cytosol] + L-Lysine [extracellular space] | several | - | k141_90_1 or k141_98_56 | -
MALTHPabc | ATP [cytosol] + H2O [cytosol] + Maltoheptaose [extracellular space] => ADP [cytosol] + H+ [cytosol] + Maltoheptaose [cytosol] + Phosphate [cytosol] | several | - | k141_258_8 and k141_48_54 | -
Maltohexaose transport via ABC system | ATP [cytosol] + H2O [cytosol] + Maltohexaose [extracellular space] => ADP [cytosol] + H+ [cytosol] + Maltohexaose [cytosol] + Phosphate [cytosol] | several | - | k141_258_8 and k141_258_9 and k141_48_54 | -
Maltotriose transport via ABC system | ATP [cytosol] + H2O [cytosol] + Maltotriose [extracellular space] => ADP [cytosol] + H+ [cytosol] + Maltotriose [cytosol] + Phosphate [cytosol] | several | 3.6.3 | (k141_258_10 and k141_258_8) or (k141_258_10 and k141_258_8 and k141_258_9) or (k141_258_8 and k141_258_9 and k141_48_54) | -
Maltose transport via ABC system | ATP [cytosol] + H2O [cytosol] + Maltose [extracellular space] => ADP [cytosol] + H+ [cytosol] + Maltose [cytosol] + Phosphate [cytosol] | several | 3.6.3.19 | k141_222_109 or k141_258_8 or k141_48_54 or (k141_222_109 and k141_258_9) or (k141_258_10 and k141_258_8) or (k141_258_8 and k141_258_9) or (k141_258_8 and k141_48_54) or (k141_222_108 and k141_222_110 and k141_258_8) or (k141_258_10 and k141_258_8 and k141_258_9) | -
Maltose transport via PEP:Pyr PTS | Maltose [extracellular space] + Phosphoenolpyruvate [cytosol] => Maltose 6'-phosphate [cytosol] + Pyruvate [cytosol] | several | - | (k141_242_22 and k141_288_14) or (k141_288_15 and k141_316_59) or (k141_154_76 and k141_245_44 and k141_288_14) | -
L malate reversible transport via proton symport | H+ [extracellular space] + L-Malate [extracellular space] => H+ [cytosol] + L-Malate [cytosol] | several | - | k141_310_8 or k141_43_63 or k141_76_136 | -
Namalate symporter | L-Malate [extracellular space] + Sodium [extracellular space] => L-Malate [cytosol] + Sodium [cytosol] | several | - | k141_76_136 | -
Na+/malate symporter | L-Malate [extracellular space] + Sodium [extracellular space] => L-Malate [periplasm] + Sodium [periplasm] | several | - | k141_125_111 | -
D-mannose transport via PEP:Pyr PTS | D-Mannose [extracellular space] + Phosphoenolpyruvate [cytosol] => D-Mannose 6-phosphate [cytosol] + Pyruvate [cytosol] | several | - | (k141_224_3 and k141_288_14) or (k141_224_3 and k141_75_55) or (k141_25_9 and k141_89_5) or (k141_288_14 and k141_76_20) or (k141_288_14 and k141_76_21) or (k141_288_14 and k141_76_22) or (k141_76_20 and k141_89_7) or (k141_204_11 and k141_44_19 and k141_75_55) or (k141_224_3 and k141_245_44 and k141_288_14) or (k141_25_7 and k141_25_8 and k141_25_9) or (k141_25_7 and k141_25_8 and k141_86_2 and k141_89_8) or (k141_76_20 and k141_76_22 and k141_86_3 and k141_89_7) | -
Melibiose transport via ABC system (import) | ATP [cytosol] + H2O [cytosol] + Melibiose [extracellular space] => ADP [cytosol] + H+ [cytosol] + Melibiose [cytosol] + Phosphate [cytosol] | several | - | k141_258_10 and k141_258_8 and k141_258_9 | -
D-methionine transport via ABC system | ATP [cytosol] + H2O [cytosol] + D-Methionine [extracellular space] => ADP [cytosol] + H+ [cytosol] + D-Methionine [cytosol] + Phosphate [cytosol] | several | - | (k141_239_2 and k141_239_3) or (k141_109_33 and k141_214_97 and k141_214_98) or (k141_183_6 and k141_239_2 and k141_239_3) or (k141_239_2 and k141_239_3 and k141_239_4) | -
L-Methionine S-oxide transport via ABC system | ATP [cytosol] + H2O [cytosol] + L-Methionine Sulfoxide [extracellular space] => ADP [cytosol] + H+ [cytosol] + L-Methionine Sulfoxide [cytosol] + Phosphate [cytosol] | several | - | k141_239_3 or (k141_239_3 and k141_239_4) | -
L-Methionine R-oxide transport via ABC system | ATP [cytosol] + H2O [cytosol] + L-methionine-R-sulfoxide [extracellular space] => ADP [cytosol] + H+ [cytosol] + L-methionine-R-sulfoxide [cytosol] + Phosphate [cytosol] | several | - | k141_239_3 or (k141_239_3 and k141_239_4) | -
L methionine R oxide transport via ABC system | ATP [cytosol] + H2O [cytosol] + L methionine R oxide [extracellular space] => ADP [cytosol] + H+ [cytosol] + L methionine R oxide [cytosol] + Phosphate [cytosol] | several | - | (k141_109_33 and k141_214_97 and k141_214_98) or (k141_239_2 and k141_239_3 and k141_239_4) | -
L methionine S oxide transport via ABC system | ATP [cytosol] + H2O [cytosol] + L Methionine S oxide [extracellular space] => ADP [cytosol] + H+ [cytosol] + L Methionine S oxide [cytosol] + Phosphate [cytosol] | several | - | (k141_109_33 and k141_214_97 and k141_214_98) or (k141_239_2 and k141_239_3 and k141_239_4) | -
L-methionine transport via ABC system | ATP [cytosol] + H2O [cytosol] + L-Methionine [extracellular space] => ADP [cytosol] + H+ [cytosol] + L-Methionine [cytosol] + Phosphate [cytosol] | several | - | k141_125_73 or k141_214_97 or k141_214_98 or k141_239_3 or k141_245_177 or (k141_239_2 and k141_239_3) or (k141_239_3 and k141_239_4) or (k141_109_33 and k141_214_97 and k141_214_98) or (k141_183_6 and k141_239_2 and k141_239_3) or (k141_239_2 and k141_239_3 and k141_239_4) | -
Mannitol transport via PEP:Pyr PTS | D-Mannitol [extracellular space] + Phosphoenolpyruvate [cytosol] => D-Mannitol 1-phosphate [cytosol] + Pyruvate [cytosol] | several | - | (k141_222_164 and k141_264_5) or (k141_264_5 and k141_288_14) or (k141_222_164 and k141_264_5 and k141_288_14 and k141_319_60) | -
Methanesulfonate transport via ABC system | ATP [cytosol] + H2O [cytosol] + Methanesulfonate [extracellular space] => ADP [cytosol] + H+ [cytosol] + Methanesulfonate [cytosol] + Phosphate [cytosol] | several | - | k141_151_26 and k141_273_21 | -
NADH: quinone oxidoreductas, NQR-type | 4 H+ [cytosol] + Sodium [cytosol] + NADH [cytosol] + Ubiquinone-8 [cytosol] => 3 H+ [periplasm] + Sodium [periplasm] + NAD+ [cytosol] + Ubiquinol-8 [cytosol] | several | - | k141_154_65 | -
Sodium proton antiporter (H:NA is 2) | 2 H+ [extracellular space] + Sodium [cytosol] => 2 H+ [cytosol] + Sodium [extracellular space] | several | - | k141_109_1 or k141_222_13 or (k141_109_29 and k141_222_13) | -
Nitrate transport in via proton symport | H+ [extracellular space] + Nitrate [extracellular space] => H+ [cytosol] + Nitrate [cytosol] | several | - | k141_138_35 or k141_57_12 | -
Octadecanoate transport via proton symport | H+ [periplasm] + Octadecanoate (n-C18:0) [periplasm] => H+ [cytosol] + Octadecanoate (n-C18:0) [cytosol] | several | - | k141_169_12 | -
Octadecenoate transport via proton symport | H+ [periplasm] + Octadecenoate (n-C18:1) [periplasm] => H+ [cytosol] + Octadecenoate (n-C18:1) [cytosol] | several | - | k141_169_12 | -
L phenylalanine reversible transport via proton symport | H+ [extracellular space] + L-Phenylalanine [extracellular space] => H+ [cytosol] + L-Phenylalanine [cytosol] | several | - | k141_184_2 or k141_27_12 | -
PIMEtr | Pimelate [extracellular space] => Pimelate [cytosol] | several | - | - | -
Phosphate transport via ABC system | ATP [cytosol] + H2O [cytosol] + Phosphate [extracellular space] => ADP [cytosol] + H+ [cytosol] + 2 Phosphate [cytosol] | several | 3.6.3.27 | k141_123_2 or k141_171_25 or k141_171_26 or k141_171_27 or k141_222_85 or (k141_125_72 and k141_171_27) or (k141_171_25 and k141_171_27) or (k141_171_26 and k141_171_27) or (k141_171_25 and k141_171_26 and k141_171_27) or (k141_171_25 and k141_171_27 and k141_222_86) or (k141_171_27 and k141_222_85 and k141_222_86) | -
Phosphate transport in/out via three Na+ symporter | 3 Sodium [extracellular space] + Phosphate [extracellular space] => 3 Sodium [cytosol] + Phosphate [cytosol] | several | - | k141_85_2 | -
Diphosphate transport in via ABC system | ATP [cytosol] + H2O [cytosol] + Diphosphate [extracellular space] => ADP [cytosol] + H+ [cytosol] + Phosphate [cytosol] + Diphosphate [cytosol] | several | - | k141_171_27 and k141_222_85 and k141_222_86 | -
Diphosphate transporter, | H+ [extracellular space] + Diphosphate [extracellular space] => H+ [cytosol] + Diphosphate [cytosol] | several | - | k141_123_2 | -
Tripeptide Opp3 transport | ATP [cytosol] + H2O [cytosol] + Proline-histidine-glutamine tripeptide [extracellular space] => ADP [cytosol] + H+ [cytosol] + Phosphate [cytosol] + Proline-histidine-glutamine tripeptide [cytosol] | several | - | k141_125_50 and k141_253_6 and k141_253_7 and k141_253_8 and k141_253_9 | -
L-proline transport via ABC system | ATP [cytosol] + H2O [cytosol] + L-Proline [extracellular space] => ADP [cytosol] + H+ [cytosol] + Phosphate [cytosol] + L-Proline [cytosol] | several | - | k141_125_73 or k141_214_97 or k141_214_98 or k141_245_177 or k141_287_18 or k141_68_14 or (k141_67_22 and k141_67_23) or (k141_68_13 and k141_68_14) | -
Putrescine transport via ABC system | ATP [cytosol] + H2O [cytosol] + Putrescine [extracellular space] => ADP [cytosol] + H+ [cytosol] + Phosphate [cytosol] + Putrescine [cytosol] | several | 3.6.3.31 | k141_125_22 or k141_245_19 or k141_3_30 or (k141_245_19 and k141_245_21 and k141_245_22) or (k141_125_20 and k141_125_21 and k141_125_22 and k141_245_22) or (k141_125_21 and k141_245_19 and k141_245_21 and k141_245_22) or (k141_125_23 and k141_245_19 and k141_245_20 and k141_245_21) | -
Agmatine/putrescine antiporter (periplasm) | Agmatine [periplasm] + Putrescine [cytosol] <=> Agmatine [cytosol] + Putrescine [periplasm] | several | - | k141_188_6 | -
Riboflavin transport in via proton symport | H+ [extracellular space] + Riboflavin C17H20N4O6 [extracellular space] => H+ [cytosol] + Riboflavin C17H20N4O6 [cytosol] | several | - | k141_221_9 | -
L-rhamnose transport (ATP-dependent) | ATP [cytosol] + H2O [cytosol] + L-Rhamnose [extracellular space] => ADP [cytosol] + H+ [cytosol] + Phosphate [cytosol] + L-Rhamnose [cytosol] | several | - | k141_240_6 and k141_240_7 and k141_253_8 | -
Salicin transport via PEP:Pyr PTS | Phosphoenolpyruvate [cytosol] + Salicin [extracellular space] => Pyruvate [cytosol] + Salicin 6-phosphate [cytosol] | several | - | k141_288_14 or (k141_288_14 and k141_67_54) | -
SALCt | Salicylate [extracellular space] <=> Salicylate [cytosol] | several | - | - | -
Tripeptide transport | ATP [cytosol] + H2O [cytosol] + Serine-glutamine-glycine tripeptide [extracellular space] => ADP [cytosol] + H+ [cytosol] + Phosphate [cytosol] + Serine-glutamine-glycine tripeptide [cytosol] | several | - | k141_154_62 or (k141_125_50 and k141_253_6 and k141_253_7 and k141_253_8 and k141_253_9) | -
L-serine transport via ABC system (periplasm) | ATP [cytosol] + H2O [cytosol] + L-Serine [periplasm] => ADP [cytosol] + H+ [cytosol] + Phosphate [cytosol] + L-Serine [cytosol] | several | - | k141_222_113 and k141_222_114 and k141_222_115 | -
L serine reversible transport via proton symport | H+ [extracellular space] + L-Serine [extracellular space] => H+ [cytosol] + L-Serine [cytosol] | several | - | k141_218_24 or k141_27_12 or k141_316_80 or k141_98_31 | -
SKMt2 | H+ [extracellular space] + Shikimate [extracellular space] => H+ [cytosol] + Shikimate [cytosol] | several | - | k141_310_3 | -
Siderophore Mediated Iron Acquisition: Staphyloferrin B transport via ABC | ATP [cytosol] + H2O [cytosol] + Iron bound extracellular staphyloferrin A [extracellular space] => ADP [cytosol] + Fe2+ [cytosol] + H+ [cytosol] + Phosphate [cytosol] + Staphyloferrin A [cytosol] | several | - | k141_216_40 and k141_92_4 and k141_92_5 and k141_92_6 | -
Siderophore Mediated Iron Acquisition: Staphyloferrin A export | ATP [cytosol] + H2O [cytosol] + Staphyloferrin A [cytosol] => ADP [cytosol] + H+ [cytosol] + Phosphate [cytosol] + Staphyloferrin A [extracellular space] | several | - | k141_216_38 and k141_216_40 and k141_35_50 | -
Sulfate transport in via proton symport | H+ [extracellular space] + Sulfate [extracellular space] => H+ [cytosol] + Sulfate [cytosol] | several | - | k141_79_11 | -
Spermidine transport via ABC system | ATP [cytosol] + H2O [cytosol] + Spermidine [extracellular space] => ADP [cytosol] + H+ [cytosol] + Phosphate [cytosol] + Spermidine [cytosol] | several | 3.6.3.31 | k141_245_19 or k141_245_21 or (k141_245_19 and k141_245_21 and k141_245_22) or (k141_125_20 and k141_125_21 and k141_125_22 and k141_245_22) or (k141_125_21 and k141_245_19 and k141_245_21 and k141_245_22) or (k141_125_23 and k141_245_19 and k141_245_20 and k141_245_21) | -
Sucrose ABC transporter (periplasm) | ATP [cytosol] + H2O [cytosol] + Sucrose [periplasm] => ADP [cytosol] + H+ [cytosol] + Phosphate [cytosol] + Sucrose [cytosol] | several | - | k141_258_9 and k141_48_54 | -
Sucrose transport via PEP:Pyr PTS | Phosphoenolpyruvate [cytosol] + Sucrose [extracellular space] => Pyruvate [cytosol] + Sucrose 6-phosphate [cytosol] | several | - | k141_246_11 or k141_288_14 or (k141_246_11 and k141_288_14) or (k141_288_14 and k141_288_26) | -
Sulfoacetate transport via ABC system | ATP [cytosol] + H2O [cytosol] + Sulfoacetate [extracellular space] => ADP [cytosol] + H+ [cytosol] + Phosphate [cytosol] + Sulfoacetate [cytosol] | several | - | k141_151_26 and k141_273_21 | -
Sulfate transport via ABC system | ATP [cytosol] + H2O [cytosol] + Sulfate [extracellular space] => ADP [cytosol] + H+ [cytosol] + Phosphate [cytosol] + Sulfate [cytosol] | several | 3.6.3.25 | k141_288_19 or (k141_125_117 and k141_125_118) or (k141_125_117 and k141_288_20) or (k141_125_118 and k141_184_45) or (k141_184_45 and k141_288_20) or (k141_288_19 and k141_288_20 and k141_288_21 and k141_75_19) | -
Sulfur diffusion | Sulfur [extracellular space] <=> Sulfur [cytosol] | several | - | none (spontaneous) | -
Taurine transport via ABC system | ATP [cytosol] + H2O [cytosol] + Taurine [extracellular space] => ADP [cytosol] + H+ [cytosol] + Phosphate [cytosol] + Taurine [cytosol] | several | 3.6.3.36 | k141_273_20 or k141_273_21 or k141_273_22 or (k141_151_26 and k141_273_21) or (k141_151_25 and k141_151_26 and k141_151_28) | -
Thymidine transport in via proton symport | H+ [extracellular space] + Thymidine [extracellular space] => H+ [cytosol] + Thymidine [cytosol] | several | - | k141_202_4 or k141_204_18 or k141_218_29 | -
Thiamine transport via ABC system | ATP [cytosol] + H2O [cytosol] + Thiamin [extracellular space] => ADP [cytosol] + H+ [cytosol] + Phosphate [cytosol] + Thiamin [cytosol] | several | - | k141_125_62 | -
L threonine reversible transport via proton symport | H+ [extracellular space] + L-Threonine [extracellular space] => H+ [cytosol] + L-Threonine [cytosol] | several | - | k141_27_12 | -
Trehalose  transport via ABC system | ATP [cytosol] + H2O [cytosol] + Trehalose [extracellular space] => ADP [cytosol] + H+ [cytosol] + Phosphate [cytosol] + Trehalose [cytosol] | several | - | (k141_258_10 and k141_258_8) or (k141_258_8 and k141_48_54) | -
Trehalose transport via PEP:Pyr PTS | Phosphoenolpyruvate [cytosol] + Trehalose [extracellular space] => Pyruvate [cytosol] + Alpha,alpha'-Trehalose 6-phosphate [cytosol] | several | 2.7.1.69 | (k141_154_76 and k141_245_44) or (k141_246_11 and k141_288_14) or (k141_288_14 and k141_67_54) | -
L tryptophan reversible transport via proton symport | H+ [extracellular space] + L-Tryptophan [extracellular space] => H+ [cytosol] + L-Tryptophan [cytosol] | several | - | k141_184_2 or k141_27_12 | -
Thiosulfate permease | H+ [extracellular space] + Thiosulfate [extracellular space] => H+ [cytosol] + Thiosulfate [cytosol] | several | - | k141_210_78 | -
Thiosulfate transport via ABC system | ATP [cytosol] + H2O [cytosol] + Thiosulfate [extracellular space] => ADP [cytosol] + H+ [cytosol] + Phosphate [cytosol] + Thiosulfate [cytosol] | several | 3.6.3.25 | (k141_125_117 and k141_125_118) or (k141_125_117 and k141_288_20) or (k141_125_118 and k141_184_45) or (k141_184_45 and k141_288_20) or (k141_288_19 and k141_288_20 and k141_288_21 and k141_75_19) | -
Tetradecanoate transport via proton symport | H+ [periplasm] + Tetradecanoate (n-C14:0) [periplasm] => H+ [cytosol] + Tetradecanoate (n-C14:0) [cytosol] | several | - | k141_169_11 | -
Tetracyline/H+ Antiport | H+ [extracellular space] + Tetracycline [cytosol] => H+ [cytosol] + Tetracycline [extracellular space] | several | - | k141_245_93 | -
L tyrosine reversible transport via proton symport | H+ [extracellular space] + L-Tyrosine [extracellular space] => H+ [cytosol] + L-Tyrosine [cytosol] | several | - | k141_184_2 or k141_27_12 | -
Urate permease | H+ [extracellular space] + Urate [extracellular space] => H+ [cytosol] + Urate [cytosol] | several | - | k141_319_51 | -
Uracil transport in via proton symport | H+ [extracellular space] + Uracil [extracellular space] => H+ [cytosol] + Uracil [cytosol] | several | - | k141_138_40 or k141_245_129 or k141_287_4 or k141_319_51 | -
L-valine transport via ABC system | ATP [cytosol] + H2O [cytosol] + L-Valine [extracellular space] => ADP [cytosol] + H+ [cytosol] + Phosphate [cytosol] + L-Valine [cytosol] | several | - | k141_125_73 or k141_214_97 or k141_214_98 or k141_245_177 or (k141_222_113 and k141_222_114 and k141_222_115 and k141_222_116) | -
L valine reversible transport via proton symport | H+ [extracellular space] + L-Valine [extracellular space] => H+ [cytosol] + L-Valine [cytosol] | several | - | k141_291_15 | -
Xanthine transport in via proton symport | H+ [extracellular space] + Xanthine [extracellular space] => H+ [cytosol] + Xanthine [cytosol] | several | - | k141_138_40 or k141_245_129 or k141_319_51 or k141_90_38 | -
Xylotriose ABC transport | ATP [cytosol] + H2O [cytosol] + Xylotriose [extracellular space] => ADP [cytosol] + H+ [cytosol] + Phosphate [cytosol] + Xylotriose [cytosol] | several | - | k141_48_34 | -
Oligo-xylan ABC transport | ATP [cytosol] + H2O [cytosol] + Xylan (4 backbone units, 1 glcur side chain) [extracellular space] => ADP [cytosol] + H+ [cytosol] + Phosphate [cytosol] + Xylan (4 backbone units, 1 glcur side chain) [cytosol] | several | - | k141_48_34 or (k141_205_11 and k141_240_11 and k141_240_6 and k141_253_8 and k141_253_9) | -
Xylobiose ABC transport | ATP [cytosol] + H2O [cytosol] + Xylobiose [extracellular space] => ADP [cytosol] + H+ [cytosol] + Phosphate [cytosol] + Xylobiose [cytosol] | several | - | k141_48_34 | -
D-xylose transport via ABC system | ATP [cytosol] + H2O [cytosol] + D-Xylose [extracellular space] => ADP [cytosol] + H+ [cytosol] + Phosphate [cytosol] + D-Xylose [cytosol] | several | - | k141_48_34 or (k141_148_16 and k141_73_3) or (k141_205_11 and k141_240_11 and k141_240_6 and k141_253_8 and k141_253_9) | -
D-xylose transport in via proton symport | H+ [extracellular space] + D-Xylose [extracellular space] => H+ [cytosol] + D-Xylose [cytosol] | several | - | k141_25_16 or k141_316_32 | -
Facilitated diffusion | Folate [extracellular space] => Folate [cytosol] | several | - | k141_221_9 | -
Acetoin transport via ABC system | R Acetoin [extracellular space] + ATP [cytosol] + H2O [cytosol] => R Acetoin [cytosol] + ADP [cytosol] + H+ [cytosol] + Phosphate [cytosol] | several | - | k141_245_28 or (k141_125_87 and k141_199_22) | -
Acetoin efflux  via ABC system | R Acetoin [cytosol] + ATP [cytosol] + H2O [cytosol] => R Acetoin [extracellular space] + ADP [cytosol] + H+ [cytosol] + Phosphate [cytosol] | several | - | k141_125_87 and k141_199_22 | -
Arginineornithine antiporter | L-Arginine [extracellular space] + L Ornithine [cytosol] <=> L-Arginine [cytosol] + L Ornithine [extracellular space] | several | - | k141_122_7 | -
Ornithine transport in via proton symport | H+ [extracellular space] + L Ornithine [extracellular space] => H+ [cytosol] + L Ornithine [cytosol] | several | - | k141_122_7 | -
Cadminum transport out via antiport | Cadmium [cytosol] + H+ [extracellular space] + Potassium [extracellular space] => Cadmium [extracellular space] + H+ [cytosol] + Potassium [cytosol] | several | - | k141_125_130 | -
Potassium transport via uniport (facilitated diffusion) | Potassium [extracellular space] <=> Potassium [cytosol] | several | - | k141_253_13 | -
NAKtr | Potassium [cytosol] + Sodium [extracellular space] => Potassium [extracellular space] + Sodium [cytosol] | several | - | k141_292_2 | -
Potassium ABC transporter | ATP [cytosol] + H2O [cytosol] + Potassium [extracellular space] => ADP [cytosol] + H+ [cytosol] + Potassium [cytosol] + Phosphate [cytosol] | several | 3.6.3.10, 3.6.3.12 | k141_226_12 or k141_226_13 or (k141_226_12 and k141_226_13) or (k141_226_12 and k141_226_13 and k141_226_14) | -
Ammonium transport out via K+ antiport | Potassium [cytosol] + Ammonium [extracellular space] => Potassium [extracellular space] + Ammonium [cytosol] | several | - | k141_262_10 | -
Zinc transport out via antiport | H+ [extracellular space] + Potassium [extracellular space] + Zinc [cytosol] => H+ [cytosol] + Potassium [cytosol] + Zinc [extracellular space] | several | - | k141_125_130 | -
Zinc transport via ABC system | ATP [cytosol] + H2O [cytosol] + Zinc [extracellular space] => ADP [cytosol] + H+ [cytosol] + Phosphate [cytosol] + Zinc [cytosol] | several | 3.6.3.5 | k141_222_128 or k141_267_4 or (k141_152_74 and k141_214_45) or (k141_214_45 and k141_214_46) or (k141_214_45 and k141_267_6) or (k141_214_44 and k141_214_45 and k141_267_6) or (k141_161_2 and k141_222_136 and k141_222_137 and k141_222_138 and k141_222_139) | -
Choline transport via ABC system | ATP [cytosol] + Choline [extracellular space] + H2O [cytosol] => ADP [cytosol] + Choline [cytosol] + H+ [cytosol] + Phosphate [cytosol] | several | - | k141_68_14 or (k141_68_13 and k141_68_14) or (k141_67_22 and k141_68_14 and k141_68_15) | -
T00114b | ATP [cytosol] + Choline [cytosol] + H2O [cytosol] => ADP [cytosol] + Choline [extracellular space] + H+ [cytosol] + Phosphate [cytosol] | several | - | k141_68_14 | -
Cobalt (Co+2) transport via diffusion (extracellular to cytoplasm) | Co2+ [cytosol] <=> Co2+ [extracellular space] | several | - | k141_75_16 or k141_98_50 | -
Cobalt transport via ABC system | ATP [cytosol] + Co2+ [extracellular space] + H2O [cytosol] => ADP [cytosol] + Co2+ [cytosol] + H+ [cytosol] + Phosphate [cytosol] | several | - | k141_115_21 or k141_125_62 or (k141_221_9 and k141_302_10) or (k141_161_2 and k141_222_136 and k141_222_137 and k141_222_138 and k141_222_139) | -
Copper transport via ABC system | ATP [cytosol] + Copper [extracellular space] + H2O [cytosol] => ADP [cytosol] + Copper [cytosol] + H+ [cytosol] + Phosphate [cytosol] | several | 3.6.3.4 | k141_287_33 | -
Copper export via ATPase | ATP [cytosol] + Copper [cytosol] + H2O [cytosol] => ADP [cytosol] + Copper [extracellular space] + H+ [cytosol] + Phosphate [cytosol] | several | 3.6.3.4 | k141_287_33 | -
LACLt2 | L-Lactate [extracellular space] <=> L-Lactate [cytosol] | several | - | k141_319_2 | -
L LACt3 | H+ [extracellular space] + L-Lactate [cytosol] => H+ [cytosol] + L-Lactate [extracellular space] | several | - | k141_114_19 | -
Malate HNa lactate antiporter | 2 H+ [extracellular space] + L-Lactate [cytosol] + L-Malate [extracellular space] + Sodium [cytosol] => 2 H+ [cytosol] + L-Lactate [extracellular space] + L-Malate [cytosol] + Sodium [extracellular space] | several | - | k141_109_29 | -
Magnesium transport via ABC system | ATP [cytosol] + H2O [cytosol] + Magnesium [extracellular space] => ADP [cytosol] + H+ [cytosol] + Magnesium [cytosol] + Phosphate [cytosol] | several | 3.6.3.2 | k141_246_9 | -
Magnesium transport in/out via permease (no H+) | Magnesium [cytosol] <=> Magnesium [extracellular space] | several | - | k141_142_12 or k141_75_16 or k141_98_50 | -
Manganese transport via ABC system | ATP [cytosol] + H2O [cytosol] + Manganese [extracellular space] => ADP [cytosol] + H+ [cytosol] + Manganese [cytosol] + Phosphate [cytosol] | several | 3.6.3.35 | k141_267_4 or k141_78_14 or (k141_267_4 and k141_267_5) or (k141_125_122 and k141_267_3 and k141_267_6) or (k141_214_45 and k141_267_3 and k141_267_5) | -
T0034b | ATP [cytosol] + H2O [cytosol] + Manganese [cytosol] => ADP [cytosol] + H+ [cytosol] + Manganese [extracellular space] + Phosphate [cytosol] | several | 3.6.3.35 | k141_214_46 | -
Manganese transport in via proton symport | H+ [extracellular space] + Manganese [extracellular space] => H+ [cytosol] + Manganese [cytosol] | several | - | k141_204_16 | -
Mn2t | 2 H+ [extracellular space] + Manganese [cytosol] => 2 H+ [cytosol] + Manganese [extracellular space] | several | - | k141_204_16 | -
Molybdate transport via ABC system | ATP [cytosol] + H2O [cytosol] + Molybdate [extracellular space] => ADP [cytosol] + H+ [cytosol] + Molybdate [cytosol] + Phosphate [cytosol] | several | 3.6.3.29 | k141_125_117 or k141_125_118 or (k141_125_117 and k141_125_118) or (k141_125_117 and k141_288_20) or (k141_125_118 and k141_125_119) or (k141_125_118 and k141_184_45) or (k141_125_118 and k141_76_128) or (k141_184_45 and k141_288_20) or (k141_125_117 and k141_125_118 and k141_125_119) | -
T06232b | ATP [cytosol] + H2O [cytosol] + Molybdate [cytosol] => ADP [cytosol] + H+ [cytosol] + Molybdate [extracellular space] + Phosphate [cytosol] | several | 3.6.3.29 | k141_125_118 and k141_76_128 | -
Nickel transport via ABC system | ATP [cytosol] + H2O [cytosol] + Nickel [extracellular space] => ADP [cytosol] + H+ [cytosol] + Nickel [cytosol] + Phosphate [cytosol] | several | 3.6.3.24 | k141_239_2 or (k141_205_11 and k141_222_138 and k141_48_35) or (k141_125_48 and k141_222_136 and k141_222_138 and k141_222_139) or (k141_161_2 and k141_222_136 and k141_222_137 and k141_222_138 and k141_222_139) | -
Nickel transport in/out via permease(noH+) | Nickel [cytosol] <=> Nickel [extracellular space] | several | - | k141_98_50 | -
Nitrite transport in via proton symport, reversible | H+ [extracellular space] + Nitrite [extracellular space] => H+ [cytosol] + Nitrite [cytosol] | several | - | k141_138_35 or k141_222_30 or k141_57_12 | -
Nitrite transport out via proton antiport | H+ [extracellular space] + Nitrite [cytosol] => H+ [cytosol] + Nitrite [extracellular space] | several | - | k141_222_30 | -
D-ribose transport via ABC system | ATP [cytosol] + H2O [cytosol] + D-Ribose [extracellular space] => ADP [cytosol] + H+ [cytosol] + Phosphate [cytosol] + D-Ribose [cytosol] | several | 3.6.3.17 | k141_222_109 or (k141_258_8 and k141_48_54) or (k141_73_3 and k141_73_4) or (k141_114_4 and k141_148_16 and k141_240_35) or (k141_222_108 and k141_222_110 and k141_258_8) or (k141_73_3 and k141_73_4 and k141_73_5) or (k141_73_2 and k141_73_3 and k141_73_4 and k141_73_5) | -
D ribose transport out via ABC system | ATP [cytosol] + H2O [cytosol] + D-Ribose [cytosol] => ADP [cytosol] + H+ [cytosol] + Phosphate [cytosol] + D-Ribose [extracellular space] | several | - | k141_73_2 and k141_73_3 and k141_73_4 and k141_73_5 | -

Subsystem: Transport